A KEGG organism pathway
Organism: Cyanobacterium sp. DS4 (Prokaryotes > Bacteria > Cyanobacteriota > Cyanobacterium)
The steps and any description are KEGG's general ones. This genome's genes are matched to them by orthology.
Only part of this genome's gene assignments is listed here.

## Genes
ligA (Dongsha4_06935): DNA ligase (NAD+) [K01972; EC 6.5.1.2]
dnaE (Dongsha4_10390): DNA polymerase III subunit alpha [K02337; EC 2.7.7.7]
dnaN (Dongsha4_11900): DNA polymerase III subunit beta [K02338; EC 2.7.7.7]
holA (Dongsha4_05235): DNA polymerase III subunit delta [K02340; EC 2.7.7.7]
mutS (Dongsha4_06365): DNA mismatch repair protein MutS [K03555]
mutL (Dongsha4_12100): DNA mismatch repair protein MutL [K03572]
pcrA (Dongsha4_01835): DNA helicase PcrA [K03657; EC 5.6.2.4]

Name of this pathway: Mismatch repair - Cyanobacterium sp. DS4
KEGG pathway cyd03430
Class: Genetic Information Processing > Replication and repair
